model (mjenior/Klebsiella_2021): Alternate Carbon Metabolism
Organism: Klebsiella pneumoniae subsp. pneumoniae MGH 78578
12 reactions and 12 genes.
The model file names no subsystems; reactions are grouped by the subsystem or pathway that their identifiers have in BiGG, VMH, KEGG or MetaCyc, so a group may be only a fragment of its pathway.

1. Arabinose-5-phosphate isomerase (A5PISO), EC 5.3.1.13
   D-Ribulose 5-phosphate -> D-Arabinose 5-phosphate  (cytosol)
   Genes: gutQ [KPN_03043] or yrbH [KPN_03607]
   Rhea 23105, 23107; KEGG R01530; MetaNetX MNXR95132

2. Galactokinase (GALKr), EC 2.7.1.6
   ATP C10H12N5O13P3 + D-Galactose -> ADP C10H12N5O10P2 + Alpha-D-Galactose 1-phosphate + H+  (cytosol)
   Genes: galK [KPN_00771]
   Rhea 13556, 13554; KEGG R01092; MetaNetX MNXR99985

3. UDPglucose--hexose-1-phosphate uridylyltransferase (UGLT), EC 2.7.7.12
   Alpha-D-Galactose 1-phosphate + UDPglucose -> D-Glucose 1-phosphate + UDPgalactose  (cytosol)
   Genes: galT [KPN_00772]
   Rhea 13989, 13991; KEGG R00955; MetaNetX MNXR143436

4. Phosphoglucomutase (PGMT), EC 5.4.2.2, 5.4.2.8, 5.4.2.5
   D-Glucose 1-phosphate <-> D-Glucose 6-phosphate  (cytosol)
   Genes: yqaB [KPN_03021] or pgm [KPN_00711]
   KEGG R08639; MetaNetX MNXR102548

5. UDPglucose 4-epimerase (UDPG4E), EC 5.1.3.2
   UDPglucose <-> UDPgalactose  (cytosol)
   Genes: galE [KPN_00773]
   Rhea 22170, 22168; KEGG R00291; MetaNetX MNXR143428

6. Glycerol-3-phosphate dehydrogenase (NADP) (G3PD2), EC 1.1.1.94
   Dihydroxyacetone phosphate + H+ + NADPH -> Glycerol 3-phosphate + NADP+  (cytosol)
   Genes: gpsA [KPN_03952]
   Rhea 11096, 11099; KEGG R00844; MetaNetX MNXR99877

7. Glycerol kinase (GLYK), EC 2.7.1.30
   ATP C10H12N5O13P3 + Glycerol -> ADP C10H12N5O10P2 + Glycerol 3-phosphate + H+  (cytosol)
   Genes: glpK [KPN_04011]
   Rhea 21644, 21645; KEGG R00847; MetaNetX MNXR100348

8. Mannose-6-phosphate isomerase (MAN6PI), EC 5.3.1.8
   D-Fructose 6-phosphate -> D-Mannose 6-phosphate  (cytosol)
   Genes: manA [KPN_01515]
   KEGG R01819; MetaNetX MNXR101382

9. Phosphomannomutase (PMANM), EC 5.4.2.8
   D-Mannose 6-phosphate -> D-Mannose 1-phosphate  (cytosol)
   Rhea 11141, 11143; KEGG R01818; MetaNetX MNXR101729

10. Phosphopentomutase (PPM), EC 5.4.2.7, 5.4.2.2
   Alpha-D-Ribose 1-phosphate -> Alpha-D-Ribose 5-phosphate  (cytosol)
   Genes: deoB [KPN_04839]
   MetaNetX MNXR103115

11. Phosphopentomutase 2 (deoxyribose) (PPM2), EC 5.4.2.7
   2-Deoxy-D-ribose 1-phosphate -> 2-Deoxy-D-ribose 5-phosphate  (cytosol)
   Genes: deoB [KPN_04839]
   Rhea 25208, 27660; KEGG R02749; MetaNetX MNXR103116

12. Deoxyribose-phosphate aldolase (DRPA), EC 4.1.2.4
   2-Deoxy-D-ribose 5-phosphate -> Acetaldehyde + Glyceraldehyde 3-phosphate  (cytosol)
   Genes: deoC [KPN_04837]
   Rhea 12823, 12822; KEGG R01066; MetaNetX MNXR97787